Respiration in Lactobacillus iners LEAF 2062A h1
Subsystem of AGORA2 Lactobacillus iners LEAF 2062A h1, a genome-scale metabolic model of Lactobacillus iners LEAF 2062A h1, version 2.01. It holds 8 reactions and 10 genes.
Reactions are grouped by the subsystem they have in other AGORA2 strains.

- ADP [cytoplasm] + 4 H+ [extracellular] + phosphate [cytoplasm] -> ATP [cytoplasm] + H2O [cytoplasm] + 3 H+ [cytoplasm]. ATP synthase (four protons for one ATP) (EC 3.6.3.14), encoded by unknown gene and HMPREF9218_RS00330 and unknown gene and HMPREF9218_RS00325 and HMPREF9218_RS00335 and unknown gene and HMPREF9218_RS00340 and HMPREF9218_RS00345 and unknown gene. MetaNetX MNXR81785.
- 2 Fe2+ + H+ + NAD+ <-> 2 Fe3+ + NADH in the cytoplasm. Fe2 NAD oxidoreductase, encoded by HMPREF9218_RS00060. MetaNetX MNXR7459.
- H+ + NADH + Riboflavin -> NAD+ + Reduced riboflavin in the cytoplasm. flavin reductase (NAD) (EC 1.5.1.36, 1.5.1.41), encoded by HMPREF9218_RS02650. MetaNetX MNXR82867.
- Reduced ferredoxin + NADP+ <-> Oxidized ferredoxin + H+ + NADPH in the cytoplasm. ferredoxin oxidoreductase (EC 1.18.1.2), encoded by WP_006736183.1. MetaNetX MNXR2293.
- 4.5 H+ [cytoplasm] + NADH [cytoplasm] + Ubiquinone-8 [cytoplasm] -> 3.5 H+ [extracellular] + NAD+ [cytoplasm] + Ubiquinol-8 [cytoplasm]. NADH dehydrogenase (ubiquinone-8 & 3.5 protons) (EC 1.6.5.3), encoded by WP_006735823.1. MetaNetX MNXR83431.
- 3 H+ [cytoplasm] + Menaquinone 8 [cytoplasm] + NADH [cytoplasm] -> 2 H+ [extracellular] + Menaquinol 8 [cytoplasm] + NAD+ [cytoplasm]. NADH dehydrogenase (menaquinone-8 & 2 protons) (EC 1.6.5.3), encoded by WP_006735823.1. MetaNetX MNXR69516.
- 2-Demethylmenaquinone 8 [cytoplasm] + 3.8 H+ [cytoplasm] + NADH [cytoplasm] -> 2-Demethylmenaquinol 8 [cytoplasm] + 2.8 H+ [extracellular] + NAD+ [cytoplasm]. NADH dehydrogenase (demethylmenaquinone-8 & 2.8 protons) (EC 1.6.5.3), encoded by WP_006735823.1. MetaNetX MNXR69517.
- Glycerol 3-phosphate + Chinone <-> Dihydroxyacetone phosphate + Hydroquinone in the cytoplasm. sn-glycerol 3-phosphate:quinone oxidoreductase, encoded by WP_006733564.1.